One subsystem of Path2Models BMID000000140836, a genome-scale metabolic model of Kluyveromyces lactis (strain ATCC 8585 / CBS 2359 / DSM 70799 / NBRC 1267 / NRRL Y-1140 / WM37): 21 reactions and 41 genes.
The model assigns no subsystems; reactions are grouped by the KEGG pathway of their KEGG reaction, so a group may be only a fragment of its pathway. Arrows are two-way because the pipeline did not curate directions.

1. Succinate:CoA ligase (ADP-forming), EC 6.2.1.4, 6.2.1.5
   ADP + phosphate + succinyl-CoA(5-) ⇌ CoA + succinate(2-) + ATP  (intracellular)
   Genes: KLLA0A05478g or KLLA0E03235g

2. Succinate:(acceptor) oxidoreductase, EC 1.3.5.1, 1.3.99.1
   H(+) + succinate(2-) + FAD ⇌ H(+) + FADH2 + fumarate(2-)  (intracellular)
   Genes: KLLA0D04444g or KLLA0D18117g or KLLA0E00683g or KLLA0E12123g or KLLA0F25080g

3. (S)-malate hydro-lyase (fumarate-forming), EC 4.2.1.2
   H2O + fumarate(2-) ⇌ (S)-malate  (intracellular)
   Genes: KLLA0D00902g

4. (S)-malate:NAD+ oxidoreductase, EC 1.1.1.299, 1.1.1.37, 1.1.1.38
   H(+) + NADH(2-) + oxaloacetate ⇌ NAD(+) + (S)-malate  (intracellular)
   Genes: KLLA0E07525g or KLLA0F17050g or KLLA0F25960g

5. 5-methyltetrahydrofolate:NAD+ oxidoreductase, EC 1.5.1.20
   H(+) + NADH(2-) + (6R)-5,10-methylenetetrahydrofolate ⇌ 5-methyltetrahydrofolate(2-) + NAD(+)  (intracellular)
   Genes: KLLA0D12188g or KLLA0F09647g

6. isocitrate hydro-lyase (cis-aconitate-forming), EC 4.2.1.3
   H2O + cis-aconitate(3-) ⇌ isocitrate(3-)  (intracellular)
   Genes: KLLA0C03432g or KLLA0C17314g

7. Isocitrate:NADP+ oxidoreductase (decarboxylating), EC 1.1.1.42
   CO(2) + 2-oxoglutarate + NADPH ⇌ NADP(+) + isocitrate(3-)  (intracellular)
   Genes: KLLA0B03355g or KLLA0F12342g or KLLA0E03125g or KLLA0F04103g

8. 3-hydroxypropionate:NADP+ oxidoreductase, EC 1.1.1.-, 1.1.1.298
   H(+) + 3-oxopropanoate + NADPH ⇌ NADP(+) + 3-hydroxypropanoate  (intracellular)
   Genes: KLLA0B08371g

9. 5,10-methylenetetrahydrofolate:NADP+ oxidoreductase, EC 1.5.1.5
   (6R)-5,10-methylenetetrahydrofolate + NADP(+) ⇌ (6R)-5,10-methenyltetrahydrofolate + NADPH  (intracellular)
   Genes: KLLA0E12475g or KLLA0E16545g or KLLA0A07953g

10. 5,10-Methenyltetrahydrofolate 5-hydrolase (decyclizing), EC 3.5.4.9, 6.3.4.3
   H2O + (6R)-5,10-methenyltetrahydrofolate ⇌ H(+) + 10-formyltetrahydrofolate(2-)  (intracellular)
   Genes: KLLA0E12475g or KLLA0E16545g

11. Formate:tetrahydrofolate ligase (ADP-forming), EC 3.5.4.9, 6.3.4.3
   ATP + formate + (6S)-5,6,7,8-tetrahydrofolate ⇌ 10-formyltetrahydrofolate(2-) + ADP + phosphate  (intracellular)
   Genes: KLLA0E12475g or KLLA0E16545g or KLLA0A02211g or KLLA0F17655g

12. citrate hydro-lyase (cis-aconitate-forming), EC 4.2.1.3, 4.2.1.4
   H2O + cis-aconitate(3-) ⇌ citrate  (intracellular)
   Genes: KLLA0C03432g or KLLA0C17314g

13. acetyl-CoA:oxaloacetate C-acetyltransferase [(pro-S)-carboxymethyl-forming, ADP-phosphorylating], EC 2.3.3.8, 4.1.3.6
   CoA + citrate + ATP ⇌ acetyl-CoA(4-) + oxaloacetate + ADP + phosphate  (intracellular)
   Genes: KLLA0E14235g or KLLA0F12760g

14. Acetate:CoA ligase (AMP-forming), EC 6.2.1.1
   diphosphate(3-) + AMP + acetyl-CoA(4-) ⇌ CoA + acetate + ATP  (intracellular)
   Genes: KLLA0A03333g or KLLA0D17336g

15. Acetyl-CoA:acetyl-CoA C-acetyltransferase, EC 2.3.1.16, 2.3.1.9
   CoA + acetoacetyl-CoA(4-) ⇌ 2 acetyl-CoA(4-)  (intracellular)
   Genes: KLLA0D12056g

16. Acetyl-CoA:carbon-dioxide ligase (ADP-forming), EC 6.4.1.2
   H(+) + malonyl-CoA(5-) + ADP + phosphate ⇌ acetyl-CoA(4-) + ATP + bicarbonate  (intracellular)
   Genes: KLLA0F06072g

17. Pyruvate:carbon-dioxide ligase (ADP-forming), EC 6.4.1.1
   pyruvate + ATP + bicarbonate ⇌ H(+) + oxaloacetate + ADP + phosphate  (intracellular)
   Genes: KLLA0C05764g

18. phosphate:oxaloacetate carboxy-lyase (adding phosphate;phosphoenolpyruvate-forming), EC 4.1.1.31
   H(+) + oxaloacetate + phosphate ⇌ CO(2) + H2O + phosphoenolpyruvate  (intracellular)
   Genes: KLLA0A00484g

19. pyruvate:ferredoxin 2-oxidoreductase (CoA-acetylating), EC 1.2.7.-, 1.2.7.1
   H(+) + CO(2) + reduced ferredoxin + acetyl-CoA(4-) ⇌ CoA + oxidized ferredoxin + pyruvate  (intracellular)
   Genes: KLLA0D11154g or KLLA0E09791g or KLLA0F04741g or KLLA0F09603g or KLLA0F12001g

20. 2-oxoglutarate:ferredoxin oxidoreductase (decarboxylating), EC 1.2.7.3
   2 H(+) + CO(2) + 2 reduced ferredoxin + succinyl-CoA(5-) ⇌ CoA + 2 oxidized ferredoxin + 2-oxoglutarate  (intracellular)
   Genes: KLLA0D11154g or KLLA0D16522g or KLLA0F04477g

21. ATP:pyruvate,water phosphotransferase, EC 2.7.9.2
   H2O + pyruvate + ATP ⇌ 2 H(+) + AMP + phosphoenolpyruvate + phosphate  (intracellular)
   Genes: KLLA0F23397g

Subsystem: Carbon fixation pathways in prokaryotes